Lactobacillus casei strain MJA 12 (Tjmoutinho/Lactobacillus): Galactose metabolism
Organism: Lacticaseibacillus casei
15 reactions and 25 genes.
The model file names no subsystems; reactions are grouped by the subsystem or pathway that their identifiers have in BiGG, VMH, KEGG or MetaCyc, so a group may be only a fragment of its pathway.

1. UDPglucose 4-epimerase (rxn00214_c), EC 5.1.3.2
   UDP-glucose <=> UDP-galactose  (cytosol)
   Genes: 1582__SBML_DOTWSBML_DOT__peg_._1514 or 1582__SBML_DOTWSBML_DOT__peg_._3017

2. UTP:alpha-D-galactose-1-phosphate uridylyltransferase (rxn00355_c), EC 2.7.7.10
   UTP + D-Galactose 1-phosphate <=> PPi + UDP-galactose  (cytosol)
   Genes: 1582__SBML_DOTWSBML_DOT__peg_._1513

3. a-galactosidase (stachyose) (rxn02596_c), EC 3.2.1.22
   H2O + Stachyose => Galactose + Melitose  (cytosol)
   Genes: 1582__SBML_DOTWSBML_DOT__peg_._1775 or 1582__SBML_DOTWSBML_DOT__peg_._2773

4. melibiose galactohydrolase (rxn00817_c), EC 3.2.1.22
   H2O + Melibiose <=> D-Glucose + Galactose  (cytosol)
   Genes: 1582__SBML_DOTWSBML_DOT__peg_._1775 or 1582__SBML_DOTWSBML_DOT__peg_._2773

5. ATP:D-galactose 1-phosphotransferase (rxn00808_c), EC 2.7.1.6
   ATP + Galactose <=> ADP + H+ + D-Galactose 1-phosphate  (cytosol)
   Genes: 1582__SBML_DOTWSBML_DOT__peg_._1515

6. Raffinose galactohydrolase (rxn00818_c), EC 3.2.1.22
   H2O + Melitose => Sucrose + Galactose  (cytosol)
   Genes: 1582__SBML_DOTWSBML_DOT__peg_._1775 or 1582__SBML_DOTWSBML_DOT__peg_._2773

7. sucrose glucohydrolase (rxn00575_c), EC 3.2.1.10, 3.2.1.20, 3.2.1.48
   H2O + Sucrose => D-Glucose + D-Fructose  (cytosol)
   Genes: (1582__SBML_DOTWSBML_DOT__peg_._1839 or 1582__SBML_DOTWSBML_DOT__peg_._2263) or 1582__SBML_DOTWSBML_DOT__peg_._1525 or (1582__SBML_DOTWSBML_DOT__peg_._1534 or 1582__SBML_DOTWSBML_DOT__peg_._2052 or 1582__SBML_DOTWSBML_DOT__peg_._2633)

8. Lactose 6-phosphate 6-phosphogalactohydrolase (rxn02332_c), EC 3.2.1.85
   H2O + Lactose-6-phosphate => beta-D-Glucose + 6-Phospho-D-galactose  (cytosol)
   Genes: 1582__SBML_DOTWSBML_DOT__peg_._1517 or 1582__SBML_DOTWSBML_DOT__peg_._475

9. D-Galactose 6-phosphate ketol-isomerase (rxn02318_c), EC 5.3.1.26
   6-Phospho-D-galactose <=> D-Tagatose 6-phosphate  (cytosol)
   Genes: 1582__SBML_DOTWSBML_DOT__peg_._1500 or 1582__SBML_DOTWSBML_DOT__peg_._1501

10. UTP:D-Tagatose 6-phosphate 1-phosphotransferase (rxn02316_c), EC 2.7.1.11
   UTP + D-Tagatose 6-phosphate <=> UDP + H+ + D-Tagatose 1,6-biphosphate  (cytosol)
   Genes: 1582__SBML_DOTWSBML_DOT__peg_._2591

11. CTP:D-Tagatose 6-phosphate 1-phosphotransferase (rxn02315_c), EC 2.7.1.11
   CTP + D-Tagatose 6-phosphate <=> H+ + CDP + D-Tagatose 1,6-biphosphate  (cytosol)
   Genes: 1582__SBML_DOTWSBML_DOT__peg_._2591

12. ATP:D-tagatose-6-phosphate 1-phosphotransferase (rxn02314_c), EC 2.7.1.11, 2.7.1.144, 2.7.1.56
   ATP + D-Tagatose 6-phosphate <=> ADP + H+ + D-Tagatose 1,6-biphosphate  (cytosol)
   Genes: ((1582__SBML_DOTWSBML_DOT__peg_._1503 or 1582__SBML_DOTWSBML_DOT__peg_._1539) and 1582__SBML_DOTWSBML_DOT__peg_._762) or 1582__SBML_DOTWSBML_DOT__peg_._776 or 1582__SBML_DOTWSBML_DOT__peg_._2591 or 1582__SBML_DOTWSBML_DOT__peg_._1515

13. ITP:D-Tagatose 6-phosphate 1-phosphotransferase (rxn02317_c), EC 2.7.1.11
   ITP + D-Tagatose 6-phosphate <=> H+ + IDP + D-Tagatose 1,6-biphosphate  (cytosol)
   Genes: 1582__SBML_DOTWSBML_DOT__peg_._2591

14. D-tagatose 1,6-bisphosphate D-glyceraldehyde-3-phosphate-lyase (glycerone-phosphate-forming) (rxn00787_c), EC 4.1.2.40
   D-Tagatose 1,6-biphosphate <=> Glycerone-phosphate + Glyceraldehyde3-phosphate  (cytosol)
   Genes: 1582__SBML_DOTWSBML_DOT__peg_._1502 or 1582__SBML_DOTWSBML_DOT__peg_._1607 or 1582__SBML_DOTWSBML_DOT__peg_._288 or 1582__SBML_DOTWSBML_DOT__peg_._293

15. rxn03838 (rxn03838_c), EC 3.2.1.22
   H2O + Manninotriose => Galactose + Melibiose  (cytosol)
   Genes: 1582__SBML_DOTWSBML_DOT__peg_._1775 or 1582__SBML_DOTWSBML_DOT__peg_._2773